One subsystem of 1055531.3 (emmamglass/PATHGENN), a genome-scale metabolic model of Helicobacter pylori Aklavik117: 10 reactions and 9 genes.
The model file names no subsystems; reactions are grouped by the subsystem or pathway that their identifiers have in BiGG, VMH, KEGG or MetaCyc, so a group may be only a fragment of its pathway.
Gene identifiers with a prefix, such as hpya:HPAKL117_04050, appear to be sequence matches in KEGG and can belong to other species.

reaction | equation | compartment | EC | gene rule | PMID
Hydroxymethylpyrimidine Kinase (Phosphorylating) | Toxopyrimidine + ATP <-> ADP + H+ + 4-Amino-5-phosphomethyl-2-methylpyrimidine | cytosol | 2.7.1.49 | hpya:HPAKL117_04050 | -
Hydroxymethylpyrimidine Phosphokinase | 4-Amino-5-phosphomethyl-2-methylpyrimidine + ATP <-> 4-Amino-2-methyl-5-diphosphomethylpyrimidine + ADP | cytosol | 2.7.4.7 | hpya:HPAKL117_04050 | -
Tmp-Ppase | 4-Methyl-5--2-phosphoethyl-thiazole + H+ + 4-Amino-2-methyl-5-diphosphomethylpyrimidine <-> PPi + Thiamine phosphate | cytosol | 2.5.1.3 | hpya:HPAKL117_04045 | -
ATP:thiamin-phosphate phosphotransferase | Thiamine phosphate + ATP -> ADP + TPP | cytosol | 2.7.4.16 | vdn:NCTC11831_00854 | -
Thiamine Pyrophosphokinase | Thiamin + ATP <-> TPP + AMP + H+ | cytosol | 2.7.6.2 | hpya:HPAKL117_06125 | -
Thiamin Diphosphate Phosphohydrolase | H2O + TPP <-> Phosphate + H+ + Thiamine phosphate | cytosol | 3.6.1.15 | far:ABE41_002295 or psuu:Psuf_007680 | -
Rxnqt-4191.D | H2O + Thiamine phosphate -> Phosphate + H+ + Thiamin | cytosol | 3.1.3.-, 3.1.3.100, 3.1.3.2 | far:ABE41_002295 or psuu:Psuf_007680 | -
1-Deoxy-D-Xylulose-5-Phosphate Synthase | Pyruvate + H+ + Glyceraldehyde3-phosphate -> 1-deoxy-D-xylulose5-phosphate + CO2 | cytosol | 2.2.1.7 | hpya:HPAKL117_01715 | -
Thiamin Hydrolase | 4-Methyl-5--2-hydroxyethyl-thiazole + Toxopyrimidine -> H2O + Thiamin | cytosol | 3.5.99.2 | hpya:HPAKL117_06115 | -
Hydroxyethylthiazole Kinase | ATP + 4-Methyl-5--2-hydroxyethyl-thiazole <-> ADP + H+ + 4-Methyl-5--2-phosphoethyl-thiazole | cytosol | 2.7.1.50 | hpya:HPAKL117_04055 | -

Genes: hpya:HPAKL117_04050, hpya:HPAKL117_06125, hpya:HPAKL117_01715, vdn:NCTC11831_00854, hpya:HPAKL117_04045, far:ABE41_002295, psuu:Psuf_007680, hpya:HPAKL117_06115, hpya:HPAKL117_04055

Subsystem: Thiamine metabolism